Cardiolipin Biosynthesis CL(18:1(9Z)/16:1(9Z)/16:0/20:4(5Z,8Z,11Z,14Z)) (SMP0291685)

Organism: Mus musculus
Category: Metabolite Pathway / Metabolic

Reactions among these elements:
1. Dihydroxyacetone phosphate + NADH => Glycerol 3-phosphate + NAD; enzyme: Glycerol-3-phosphate dehydrogenase [NAD(+)], cytoplasmic (Gpd1)
2. Oleoyl-CoA + Glycerol 3-phosphate => Coenzyme A + LysoPA(18:1(9Z)/0:0); enzyme: Glycerol-3-phosphate acyltransferase (Gpam), glycerol-3-phosphate acyltransferase
3. LysoPA(18:1(9Z)/0:0) + Palmitoleyl-CoA => PA(18:1(9Z)/16:1(9Z)) + Coenzyme A; enzyme: 1-Acyl-sn-glycerol-3-phosphate acyltransferase epsilon (Agpat5)
4. Cytidine triphosphate + PA(18:1(9Z)/16:1(9Z)) => Pyrophosphate + CDP-DG(18:1(9Z)/16:1(9Z)); enzyme: Phosphatidate cytidylyltransferase 2 (Cds2)
5. CDP-DG(18:1(9Z)/16:1(9Z)) + Glycerol 3-phosphate => PGP(18:1(9Z)/16:1(9Z)) + Cytidine monophosphate; enzyme: CDP-diacylglycerol--glycerol-3-phosphate 3-phosphatidyltransferase, mitochondrial (Pgs1)

Proteins:
Glycerol-3-phosphate dehydrogenase [NAD(+)], cytoplasmic (Gpd1, P13707); Glycerol-3-phosphate dehydrogenase [NAD(+)], cytoplasmic (Gpd1, Q5DTS5); 1-Acyl-sn-glycerol-3-phosphate acyltransferase epsilon (Agpat5, Q9D1E8); 1-acyl-sn-glycerol-3-phosphate acyltransferase epsilon (Agpat5, Q8CGN6); Phosphatidate cytidylyltransferase 2 (Cds2, Q99L43); Phosphatidate cytidylyltransferase 2 (Cds2, Q6NSU1); CDP-diacylglycerol--glycerol-3-phosphate 3-phosphatidyltransferase, mitochondrial (Pgs1, Q8BHF7); CDP-diacylglycerol--glycerol-3-phosphate 3-phosphatidyltransferase, mitochondrial (Pgs1, Q8R4R7); Phosphatidylglycerophosphatase and protein-tyrosine phosphatase 1 (Ptpmt1, Q66GT5); Phosphatidylglycerophosphatase and protein-tyrosine phosphatase 1 (Ptpmt1, Q9D622); Glycerol-3-phosphate acyltransferase; Cardiolipin synthase

Genes in the diagram:
Gpam, Crls1

Metabolites:
CDP-DG(16:0/20:4(5Z,8Z,11Z,14Z)); CDP-DG(18:1(9Z)/16:1(9Z)); Coenzyme A; Cytidine monophosphate; Cytidine triphosphate; Dihydroxyacetone phosphate; Glycerol 3-phosphate; Hydrogen Ion; LysoPA(18:1(9Z)/0:0); NAD; NADH; Oleoyl-CoA; PA(18:1(9Z)/16:1(9Z)); Palmitoleyl-CoA; PG(16:0/16:0); PGP(18:1(9Z)/16:1(9Z)); Phosphate; Pyrophosphate; Water

Description:
Cardiolipin (CL) is an important component of the inner mitochondrial membrane where it constitutes about 20% of the total lipid composition. It is essential for the optimal function of numerous enzymes that are involved in mitochondrial energy metabolism (Wikipedia). Cardiolipin biosynthesis occurs mainly in the mitochondria, but there also exists an alternative synthesis route for CDP-diacylglycerol that takes place in the endoplasmic reticulum. This second route may supplement this pathway. All membrane-localized enzymes are coloured dark green in the image. First, dihydroxyacetone phosphate (or glycerone phosphate) from glycolysis is used by the cytosolic enzyme glycerol-3-phosphate dehydrogenase [NAD(+)] to synthesize sn-glycerol 3-phosphate. Second, the mitochondrial outer membrane enzyme glycerol-3-phosphate acyltransferase esterifies an acyl-group to the sn-1 position of sn-glycerol 3-phosphate to form 1-acyl-sn-glycerol 3-phosphate (lysophosphatidic acid or LPA). Third, the enzyme 1-acyl-sn-glycerol-3-phosphate acyltransferase converts LPA into phosphatidic acid (PA or 1,2-diacyl-sn-glycerol 3-phosphate) by esterifying an acyl-group to the sn-2 position of the glycerol backbone. PA is then transferred to the inner mitochondrial membrane to continue cardiolipin synthesis. Fourth, magnesium-dependent phosphatidate cytidylyltransferase catalyzes the conversion of PA into CDP-diacylglycerol. Fifth, CDP-diacylglycerol--glycerol-3-phosphate 3-phosphatidyltransferase synthesizes phosphatidylglycerophosphate (PGP). Sixth, phosphatidylglycerophosphatase and protein-tyrosine phosphatase dephosphorylates PGP to form phosphatidylglycerol (PG). Last, cardiolipin synthase catalyzes the synthesis of cardiolipin by transferring a phosphatidyl group from a second CDP-diacylglycerol to PG. It requires a divalent metal cation cofactor.

References:
PMID 3027100, PMID 3755721, PMID 3015943, PMID 1721057, PMID 16682971, PMID 16141072